all_models_refined (auz107/DS_Lab): Alanine and Aspartate Metabolism
Organism: Escherichia coli W
10 reactions and 11 genes.

1. alanine racemase (ALAR), EC 5.1.1.1
   L Alanine <=> D Alanine  (cytosol)
   Genes: ECW_m4418 or ECW_m1275

2. D Amino acid dehydrogenase (DAAD), EC 1.4.99.1
   FAD + H2O + D Alanine => FADH2 + Ammonium + Pyruvate  (cytosol)
   Genes: ECW_m1274

3. L alanine transaminase (ALATA_L), EC 2.6.1.2
   L Alanine + 2 Oxoglutarate <=> L Glutamate + Pyruvate  (cytosol)

4. aspartate transaminase (ASPTA), EC 2.6.1.1
   2 Oxoglutarate + L Aspartate <=> L Glutamate + Oxaloacetate  (cytosol)
   Genes: ECW_m1038

5. L asparaginase (ASNNpp), EC 3.5.1.1, 3.5.1.38, 3.5.5.4
   H2O + L Asparagine => Ammonium + L Aspartate  (periplasm)
   Genes: ECW_m3215

6. Valine pyruvate aminotransferase (VPAMT)
   L Alanine + 3 Methyl 2 oxobutanoate => L Valine + Pyruvate  (cytosol)
   Genes: ECW_m3846

7. L asparaginase (ASNN), EC 3.5.1.1, 3.5.1.38, 3.5.5.4
   H2O + L Asparagine => Ammonium + L Aspartate  (cytosol)
   Genes: ECW_m1936 or ECW_m0886

8. asparagine synthase glutamine hydrolysing (ASNS1), EC 6.3.5.4
   H2O + L Glutamine + ATP + L Aspartate => H+ + L Glutamate + L Asparagine + AMP + Diphosphate  (cytosol)
   Genes: ECW_m0725

9. asparagine synthetase (ASNS2), EC 6.3.1.1, 6.3.5.4
   Ammonium + ATP + L Aspartate => H+ + L Asparagine + AMP + Diphosphate  (cytosol)
   Genes: ECW_m4047

10. L aspartase (ASPT), EC 4.3.1.1
   L Aspartate => Fumarate + Ammonium  (cytosol)
   Genes: ECW_m4500